Magnetospirillum magneticum AMB-1 SEED model (ModelSEED/ProjectNotebooks): Biotin biosynthesis
Organism: Paramagnetospirillum magneticum
4 reactions and 4 genes.

- L-Alanine + H+ + Pimeloyl-CoA → CoA + CO2 + 8-Amino-7-oxononanoate in the cytosol. 6-Carboxyhexanoyl-CoA:L-alanine C-carboxyhexanoyltransferase (EC 2.3.1.47), encoded by peg.2447.
- S-Adenosyl-L-methionine + 8-Amino-7-oxononanoate ⇌ 7-8-Diaminononanoate + S-Adenosyl-4-methylthio-2-oxobutanoate in the cytosol. S-Adenosyl-L-methionine:8-amino-7-oxononanoate aminotransferase (EC 2.6.1.62), encoded by peg.2450.
- ATP + CO2 + 7-8-Diaminononanoate → ADP + Phosphate + 3 H+ + Dethiobiotin in the cytosol. 7,8-Diaminononanoate:carbon-dioxide cyclo-ligase (EC 6.3.3.3), encoded by peg.2449.
- PPi + Biotinyl-5-AMP → ATP + H+ + BIOT in the cytosol. Biotin:CoA ligase (AMP-forming) (EC 6.2.1.11), encoded by peg.2460.

Genes: peg.2449, peg.2450, peg.2447, peg.2460